Cardiolipin Biosynthesis CL(a-13:0/a-21:0/i-19:0/18:2(9Z,11Z)) (SMP0044845, PW045749)

Organism: Homo sapiens
Category: Disease

Description
Cardiolipin (CL) is an important component of the inner mitochondrial membrane where it constitutes about 20% of the total lipid composition. It is essential for the optimal function of numerous enzymes that are involved in mitochondrial energy metabolism. (Wikipedia) Cardiolipin biosynthesis occurs mainly in the mitochondria, but there also exists an alternative synthesis route for CDP-diacylglycerol that takes place in the endoplasmic reticulum. This second route may supplement this pathway. All membrane-localized enzymes are coloured dark green in the image. First, dihydroxyacetone phosphate (or glycerone phosphate) from glycolysis is used by the cytosolic enzyme glycerol-3-phosphate dehydrogenase [NAD(+)] to synthesize sn-glycerol 3-phosphate. Second, the mitochondrial outer membrane enzyme glycerol-3-phosphate acyltransferase esterifies an acyl-group to the sn-1 position of sn-glycerol 3-phosphate to form 1-acyl-sn-glycerol 3-phosphate (lysophosphatidic acid or LPA). Third, the enzyme 1-acyl-sn-glycerol-3-phosphate acyltransferase converts LPA into phosphatidic acid (PA or 1,2-diacyl-sn-glycerol 3-phosphate) by esterifying an acyl-group to the sn-2 position of the glycerol backbone. PA is then transferred to the inner mitochondrial membrane to continue cardiolipin synthesis. Fourth, magnesium-dependent phosphatidate cytidylyltransferase catalyzes the conversion of PA into CDP-diacylglycerol. Fifth, CDP-diacylglycerol--glycerol-3-phosphate 3-phosphatidyltransferase synthesizes phosphatidylglycerophosphate (PGP). Sixth, phosphatidylglycerophosphatase and protein-tyrosine phosphatase dephosphorylates PGP to form phosphatidylglycerol (PG). Last, cardiolipin synthase catalyzes the synthesis of cardiolipin by transferring a phosphatidyl group from a second CDP-diacylglycerol to PG. It requires a divalent metal cation cofactor. Newly synthesized cardiolipins undergo remodeling, a process carried out by the enzyme tafazzin. A mutated tafazzin gene disrupts this post-synthetic remodeling and causes Barth syndrome (BTHS), an X-linked human disease (PMID: 16973164). BTHS patients seem to lack acyl specificity and consequently, many potential cardiolipin species can exist (PMID: 16226238).

Proteins
Phosphatidate cytidylyltransferase 2 (CDS2, O95674); Cardiolipin synthase (CRLS1, Q9UJA2); CDP-diacylglycerol--glycerol-3-phosphate 3-phosphatidyltransferase, mitochondrial (PGS1, Q32NB8); Glycerol-3-phosphate acyltransferase 1, mitochondrial (GPAM, Q9HCL2); Glycerol-3-phosphate dehydrogenase [NAD(+)], cytoplasmic (GPD1, P21695); Phosphatidylglycerophosphatase and protein-tyrosine phosphatase 1 (PTPMT1, Q8WUK0); 1-acyl-sn-glycerol-3-phosphate acyltransferase epsilon (AGPAT5, Q9NUQ2)

Metabolites
Anteisoheneicosanoyl-CoA; Anteisotridecanoyl-CoA; CDP-DG(a-13:0/a-21:0); CDP-DG(i-19:0/18:2(9Z,11Z)); CL(a-13:0/a-21:0/i-19:0/18:2(9Z,11Z)); Coenzyme A; Cytidine monophosphate; Cytidine triphosphate; Dihydroxyacetone phosphate; Glycerol 3-phosphate; Hydrogen Ion; LPA(a-13:0/0:0); NAD; NADH; PA(a-13:0/a-21:0); PG(a-13:0/a-21:0); PGP(a-13:0/a-21:0); Phosphate; Pyrophosphate; Water

Steps
1. NADH + Dihydroxyacetone phosphate + Hydrogen Ion => NAD + Glycerol 3-phosphate; catalyst: Glycerol-3-phosphate dehydrogenase [NAD(+)], cytoplasmic (GPD1)
2. Anteisotridecanoyl-CoA + Glycerol 3-phosphate => Coenzyme A + LPA(a-13:0/0:0); catalyst: Glycerol-3-phosphate acyltransferase 1, mitochondrial (GPAM)
3. Anteisoheneicosanoyl-CoA + LPA(a-13:0/0:0) => Coenzyme A + PA(a-13:0/a-21:0); catalyst: 1-acyl-sn-glycerol-3-phosphate acyltransferase epsilon (AGPAT5)
4. Cytidine triphosphate + PA(a-13:0/a-21:0) => CDP-DG(a-13:0/a-21:0) + Pyrophosphate; catalyst: Phosphatidate cytidylyltransferase 2 (CDS2); EC 2.7.7.41
5. CDP-DG(a-13:0/a-21:0) + Glycerol 3-phosphate => Cytidine monophosphate + PGP(a-13:0/a-21:0); catalyst: CDP-diacylglycerol--glycerol-3-phosphate 3-phosphatidyltransferase, mitochondrial (PGS1); EC 2.7.8.5
6. PGP(a-13:0/a-21:0) + Water => PG(a-13:0/a-21:0) + Phosphate; catalyst: Phosphatidylglycerophosphatase and protein-tyrosine phosphatase 1 (PTPMT1)
7. PG(a-13:0/a-21:0) + CDP-DG(i-19:0/18:2(9Z,11Z)) => Cytidine monophosphate + CL(a-13:0/a-21:0/i-19:0/18:2(9Z,11Z)); catalyst: Cardiolipin synthase (CRLS1)

Linked pathways
Glycolysis via Dihydroxyacetone phosphate

References
PMID 16678169, PMID 21173190, PMID 22409430, PMID 18238778, PMID 16460752, PMID 24549054, PMID 7772607, PMID 14702039, PMID 17974005